AGORA2 Salmonella enterica subsp enterica serovar Choleraesuis str A50: Beta-alanine metabolism
Organism: Salmonella enterica subsp enterica serovar Choleraesuis str A50
4 reactions and 3 genes.

- 4-Aminobutanal + H2O + NAD+ → 4-Aminobutanoate + 2 H+ + NADH in the cytosol. Aminobutyraldehyde Dehydrogenase (EC 1.2.1.-, 1.2.1.19, 1.2.1.3), encoded by SCA50_RS21665 or SCA50_RS14660.
- 4-Aminobutanal + H2O + NADP+ ⇌ 4-Aminobutanoate + 2 H+ + NADPH in the cytosol. 4-Aminobutyraldehyde:nad[c]+ oxidoreductase (EC 1.2.1.3), encoded by SCA50_RS21665.
- L-aspartate + H+ → beta-alanine + CO2 in the cytosol. Aspartate 1-Decarboxylase (EC 4.1.1.11, 4.1.1.15), encoded by 904139.4.198.peg.
- beta-Aminopropion aldehyde + H2O + NAD+ → beta-alanine + 2 H+ + NADH in the cytosol. Beta-Aminopropion Aldehyde:NAD+ Oxidoreductase, encoded by SCA50_RS21665.